iYL1228 strain model iKP_SK1193: Tranpsort, Inner Membrane
Organism: Klebsiella pneumoniae strain iKP_SK1193
155 reactions and 136 genes.

1. 1,4-alpha-D-glucan transport via ABC system (periplasm)
   1,4-alpha-D-glucan [periplasm] + ATP C10H12N5O13P3 [cytosol] + H2O [cytosol] -> 1,4-alpha-D-glucan [cytosol] + ADP C10H12N5O10P2 [cytosol] + H+ [cytosol] + Phosphate [cytosol]
   Genes: KPSK_04131 and KPSK_04129 and KPSK_04132 and KPSK_04130

2. 2-Acyl-sn-glycero-3-phosphatidate (n-C12:0) transporter via facilitated diffusion (periplasm)
   2-dodecanoyl-sn-glycerol 3-phosphate [periplasm] -> 2-dodecanoyl-sn-glycerol 3-phosphate [cytosol]
   Genes: KPSK_02991

3. 2-Acyl-sn-glycero-3-phosphatidate (n-C14:0) transporter via facilitated diffusion (periplasm)
   2-tetradecanoyl-sn-glycerol 3-phosphate [periplasm] -> 2-tetradecanoyl-sn-glycerol 3-phosphate [cytosol]
   Genes: KPSK_02991

4. 2-Acyl-sn-glycero-3-phosphatidate (n-C14:1) transporter via facilitated diffusion (periplasm)
   2-tetradec-7-enoyl-sn-glycerol 3-phosphate [periplasm] -> 2-tetradec-7-enoyl-sn-glycerol 3-phosphate [cytosol]
   Genes: KPSK_02991

5. 2-Acyl-sn-glycero-3-phosphatidate (n-C16:0) transporter via facilitated diffusion (periplasm)
   2-hexadecanoyl-sn-glycerol 3-phosphate [periplasm] -> 2-hexadecanoyl-sn-glycerol 3-phosphate [cytosol]
   Genes: KPSK_02991

6. 2-Acyl-sn-glycero-3-phosphatidate (n-C16:1) transporter via facilitated diffusion (periplasm)
   2-hexadec-9-enoyl-sn-glycerol 3-phosphate [periplasm] -> 2-hexadec-9-enoyl-sn-glycerol 3-phosphate [cytosol]
   Genes: KPSK_02991

7. 2-Acyl-sn-glycero-3-phosphatidate (n-C18:0) transporter via facilitated diffusion (periplasm)
   2-octadecanoyl-sn-glycerol 3-phosphate [periplasm] -> 2-octadecanoyl-sn-glycerol 3-phosphate [cytosol]
   Genes: KPSK_02991

8. 2-Acyl-sn-glycero-3-phosphatidate (n-C18:1) transporter via facilitated diffusion (periplasm)
   2-octadec-11-enoyl-sn-glycerol 3-phosphate [periplasm] -> 2-octadec-11-enoyl-sn-glycerol 3-phosphate [cytosol]
   Genes: KPSK_02991

9. 2-Acyl-sn-glycero-3-phosphoethanolamine (n-C12:0) transporter via facilitated diffusion (periplasm)
   2-Acyl-sn-glycero-3-phosphoethanolamine (n-C12:0) [periplasm] -> 2-Acyl-sn-glycero-3-phosphoethanolamine (n-C12:0) [cytosol]
   Genes: KPSK_02991

10. 2-Acyl-sn-glycero-3-phosphoethanolamine (n-C14:0) transporter via facilitated diffusion (periplasm)
   2-Acyl-sn-glycero-3-phosphoethanolamine (n-C14:0) [periplasm] -> 2-Acyl-sn-glycero-3-phosphoethanolamine (n-C14:0) [cytosol]
   Genes: KPSK_02991

11. 2-Acyl-sn-glycero-3-phosphoethanolamine (n-C14:1) transporter via facilitated diffusion (periplasm)
   2-Acyl-sn-glycero-3-phosphoethanolamine (n-C14:1) [periplasm] -> 2-Acyl-sn-glycero-3-phosphoethanolamine (n-C14:1) [cytosol]
   Genes: KPSK_02991

12. 2-Acyl-sn-glycero-3-phosphoethanolamine (n-C16:0) transporter via facilitated diffusion (periplasm)
   2-Acyl-sn-glycero-3-phosphoethanolamine (n-C16:0) [periplasm] -> 2-Acyl-sn-glycero-3-phosphoethanolamine (n-C16:0) [cytosol]
   Genes: KPSK_02991

13. 2-Acyl-sn-glycero-3-phosphoethanolamine (n-C16:1) transporter via facilitated diffusion (periplasm)
   2-Acyl-sn-glycero-3-phosphoethanolamine (n-C16:1) [periplasm] -> 2-Acyl-sn-glycero-3-phosphoethanolamine (n-C16:1) [cytosol]
   Genes: KPSK_02991

14. 2-Acyl-sn-glycero-3-phosphoethanolamine (n-C18:0) transporter via facilitated diffusion (periplasm)
   2-Acyl-sn-glycero-3-phosphoethanolamine (n-C18:0) [periplasm] -> 2-Acyl-sn-glycero-3-phosphoethanolamine (n-C18:0) [cytosol]
   Genes: KPSK_02991

15. 2-Acyl-sn-glycero-3-phosphoethanolamine (n-C18:1) transporter via facilitated diffusion (periplasm)
   2-Acyl-sn-glycero-3-phosphoethanolamine (n-C18:1) [periplasm] -> 2-Acyl-sn-glycero-3-phosphoethanolamine (n-C18:1) [cytosol]
   Genes: KPSK_02991

16. 2-Acyl-sn-glycero-3-phosphoglycerol (n-C12:0) transporter via facilitated diffusion (periplasm)
   2-Acyl-sn-glycero-3-phosphoglycerol (n-C12:0) [periplasm] -> 2-Acyl-sn-glycero-3-phosphoglycerol (n-C12:0) [cytosol]
   Genes: KPSK_02991

17. 2-Acyl-sn-glycero-3-phosphoglycerol (n-C14:0) transporter via facilitated diffusion (periplasm)
   2-Acyl-sn-glycero-3-phosphoglycerol (n-C14:0) [periplasm] -> 2-Acyl-sn-glycero-3-phosphoglycerol (n-C14:0) [cytosol]
   Genes: KPSK_02991

18. 2-Acyl-sn-glycero-3-phosphoglycerol (n-C14:1) transporter via facilitated diffusion (periplasm)
   2-Acyl-sn-glycero-3-phosphoglycerol (n-C14:1) [periplasm] -> 2-Acyl-sn-glycero-3-phosphoglycerol (n-C14:1) [cytosol]
   Genes: KPSK_02991

19. 2-Acyl-sn-glycero-3-phosphoglycerol (n-C16:0) transporter via facilitated diffusion (periplasm)
   2-Acyl-sn-glycero-3-phosphoglycerol (n-C16:0) [periplasm] -> 2-Acyl-sn-glycero-3-phosphoglycerol (n-C16:0) [cytosol]
   Genes: KPSK_02991

20. 2-Acyl-sn-glycero-3-phosphoglycerol (n-C16:1) transporter via facilitated diffusion (periplasm)
   2-Acyl-sn-glycero-3-phosphoglycerol (n-C16:1) [periplasm] -> 2-Acyl-sn-glycero-3-phosphoglycerol (n-C16:1) [cytosol]
   Genes: KPSK_02991

21. 2-Acyl-sn-glycero-3-phosphoglycerol (n-C18:0) transporter via facilitated diffusion (periplasm)
   2-Acyl-sn-glycero-3-phosphoglycerol (n-C18:0) [periplasm] -> 2-Acyl-sn-glycero-3-phosphoglycerol (n-C18:0) [cytosol]
   Genes: KPSK_02991

22. 2-Acyl-sn-glycero-3-phosphoglycerol (n-C18:1) transporter via facilitated diffusion (periplasm)
   2-Acyl-sn-glycero-3-phosphoglycerol (n-C18:1) [periplasm] -> 2-Acyl-sn-glycero-3-phosphoglycerol (n-C18:1) [cytosol]
   Genes: KPSK_02991

23. 4-aminobutyrate transport in via proton symport (periplasm)
   4-Aminobutanoate [periplasm] + H+ [periplasm] -> 4-Aminobutanoate [cytosol] + H+ [cytosol]
   Genes: KPSK_01576

24. N-Acetyl-D-glucosamine transport via PEP:Pyr PTS  (periplasm)
   N-Acetyl-D-glucosamine [periplasm] + Phosphoenolpyruvate [cytosol] -> N-Acetyl-D-glucosamine 6-phosphate [cytosol] + Pyruvate [cytosol]
   Genes: (KPSK_02292 and KPSK_02073 and KPSK_02291 and KPSK_02290) or (KPSK_01350 and KPSK_02291 and KPSK_02290)

25. N-acetyl-D-mannosamine transport via PTS  (periplasm)
   N-Acetyl-D-mannosamine [periplasm] + Phosphoenolpyruvate [cytosol] -> N-Acetyl-D-mannosamine 6-phosphate [cytosol] + Pyruvate [cytosol]
   Genes: KPSK_00966 and KPSK_02291 and KPSK_00967 and KPSK_00968 and KPSK_02290

26. N-acetylmuramate transport via PEP:Pyr PTS (periplasm)
   N-Acetylmuramate [periplasm] + Phosphoenolpyruvate [cytosol] -> N-acetylmuramate 6-phosphate [cytosol] + Pyruvate [cytosol]
   Genes: KPSK_02292 and KPSK_02291 and KPSK_02032 and KPSK_02290

27. O-Acetyl-L-serine export via facilitated transport
   O-Acetyl-L-serine [cytosol] -> O-Acetyl-L-serine [periplasm]
   Genes: KPSK_04462 or KPSK_01549

28. Na+/Acetate symport (periplasm)
   Acetate [periplasm] + Sodium [periplasm] -> Acetate [cytosol] + Sodium [cytosol]
   Genes: KPSK_04184

29. Adenosine transport in via proton symport (periplasm)
   Adenosine [periplasm] + H+ [periplasm] -> Adenosine [cytosol] + H+ [cytosol]
   Genes: KPSK_02665 or KPSK_05220

30. Adenosylcobalamin transport via ABC system (periplasm)
   Adenosylcobalamin [periplasm] + ATP C10H12N5O13P3 [cytosol] + H2O [cytosol] -> Adenosylcobalamin [cytosol] + ADP C10H12N5O10P2 [cytosol] + H+ [cytosol] + Phosphate [cytosol]
   Genes: KPSK_00636 and KPSK_01119 and KPSK_01122

31. 2-oxoglutarate reversible transport via symport (periplasm)
   2-Oxoglutarate [periplasm] + H+ [periplasm] <-> 2-Oxoglutarate [cytosol] + H+ [cytosol]
   Genes: KPSK_02517

32. D-alanyl-D-alanine (DalaDala) transport via ABC system (periplasm)
   D-Alanyl-D-alanine [periplasm] + ATP C10H12N5O13P3 [cytosol] + H2O [cytosol] -> ADP C10H12N5O10P2 [cytosol] + D-Alanyl-D-alanine [cytosol] + H+ [cytosol] + Phosphate [cytosol]
   Genes: KPSK_01886 and KPSK_01885 and KPSK_01889 and KPSK_01888 and KPSK_01887

33. L-alanine transport via ABC system (periplasm)
   L-Alanine [periplasm] + ATP C10H12N5O13P3 [cytosol] + H2O [cytosol] -> ADP C10H12N5O10P2 [cytosol] + L-Alanine [cytosol] + H+ [cytosol] + Phosphate [cytosol]
   Genes: KPSK_03717 and KPSK_03720 and KPSK_03719 and KPSK_03714 and KPSK_03718

34. L-alanine transport in via proton symport (periplasm)
   L-Alanine [periplasm] + H+ [periplasm] -> L-Alanine [cytosol] + H+ [cytosol]
   Genes: KPSK_03329

35. L-alanine transport in via sodium symport (periplasm)
   L-Alanine [periplasm] + Sodium [periplasm] -> L-Alanine [cytosol] + Sodium [cytosol]
   Genes: KPSK_00480

36. Aerobactin transport via ABC system (periplasm)
   Aerobactin [periplasm] + ATP C10H12N5O13P3 [cytosol] + H2O [cytosol] -> ADP C10H12N5O10P2 [cytosol] + Aerobactin [cytosol] + H+ [cytosol] + Phosphate [cytosol]
   Genes: KPSK_00629 and KPSK_00630 and KPSK_00631

37. L-ascorbate transport via PEP:Pyr PTS (periplasm)
   L-Ascorbate [periplasm] + Phosphoenolpyruvate [cytosol] -> L-ascorbate-6-phosphate [cytosol] + Pyruvate [cytosol]
   Genes: KPSK_03341 and KPSK_03343 and KPSK_03342 and KPSK_02291 and KPSK_02290

38. L-asparagine reversible transport via proton symport (periplasm)
   L-Asparagine [periplasm] + H+ [periplasm] <-> L-Asparagine [cytosol] + H+ [cytosol]
   Genes: KPSK_00254

39. Arsenite efflux via ATP hydrolysis (periplasm), EC 3.6.3.16
   Arsenite [cytosol] + ATP C10H12N5O13P3 [cytosol] + H2O [cytosol] -> ADP C10H12N5O10P2 [cytosol] + Arsenite [periplasm] + H+ [cytosol] + Phosphate [cytosol]
   Genes: KPSK_02931

40. L-aspartate transport via ABC system (periplasm), EC 3.6.3.21
   L-Aspartate [periplasm] + ATP C10H12N5O13P3 [cytosol] + H2O [cytosol] -> ADP C10H12N5O10P2 [cytosol] + L-Aspartate [cytosol] + H+ [cytosol] + Phosphate [cytosol]
   Genes: KPSK_01373 and KPSK_01371 and KPSK_01372 and KPSK_01370

41. Aspartate transport via proton symport (2 H) (periplasm)
   L-Aspartate [periplasm] + 2 H+ [periplasm] -> L-Aspartate [cytosol] + 2 H+ [cytosol]
   Genes: KPSK_01867

42. L-asparate transport via proton symport (3 H) (periplasm)
   L-Aspartate [periplasm] + 3 H+ [periplasm] -> L-Aspartate [cytosol] + 3 H+ [cytosol]
   Genes: KPSK_04654 or KPSK_04868

43. L-aspartate transport in via proton symport (periplasm)
   L-Aspartate [periplasm] + H+ [periplasm] -> L-Aspartate [cytosol] + H+ [cytosol]
   Genes: KPSK_04187

44. Beta-alanine transport in via proton symport (periplasm)
   Beta-Alanine [periplasm] + H+ [periplasm] -> Beta-Alanine [cytosol] + H+ [cytosol]
   Genes: KPSK_03329

45. Butanesulfonate transport via ABC system (periplasm)
   ATP C10H12N5O13P3 [cytosol] + Butanesulfonate [periplasm] + H2O [cytosol] -> ADP C10H12N5O10P2 [cytosol] + Butanesulfonate [cytosol] + H+ [cytosol] + Phosphate [cytosol]
   Genes: (KPSK_02239 and KPSK_02241 and KPSK_02242) or (KPSK_01637 and KPSK_01638 and KPSK_01639)

46. Cobinamide transport via ABC system (uptake, periplasm), EC 3.6.3.33
   ATP C10H12N5O13P3 [cytosol] + Cobinamide [periplasm] + H2O [cytosol] -> ADP C10H12N5O10P2 [cytosol] + Cobinamide [cytosol] + H+ [cytosol] + Phosphate [cytosol]
   Genes: KPSK_00636 and KPSK_01119 and KPSK_01122

47. Cob(1)alamin transport via ABC system (periplasm), EC 3.6.3.33
   ATP C10H12N5O13P3 [cytosol] + Cob(I)alamin [periplasm] + H2O [cytosol] -> ADP C10H12N5O10P2 [cytosol] + Cob(I)alamin [cytosol] + H+ [cytosol] + Phosphate [cytosol]
   Genes: KPSK_00636 and KPSK_01119 and KPSK_01122

48. L-Cysteinylglycine (Cys-Gly) transport via ABC system (periplasm)
   ATP C10H12N5O13P3 [cytosol] + Cys Gly C5H10N2O3S [periplasm] + H2O [cytosol] -> ADP C10H12N5O10P2 [cytosol] + Cys Gly C5H10N2O3S [cytosol] + H+ [cytosol] + Phosphate [cytosol]
   Genes: KPSK_01886 and KPSK_01885 and KPSK_01889 and KPSK_01888 and KPSK_01887

49. Choline transport via ABC system (periplasm)
   ATP C10H12N5O13P3 [cytosol] + Choline C5H14NO [periplasm] + H2O [cytosol] -> ADP C10H12N5O10P2 [cytosol] + Choline C5H14NO [cytosol] + H+ [cytosol] + Phosphate [cytosol]
   Genes: KPSK_00792 and KPSK_00793 and KPSK_00791 and KPSK_00794

50. Choline transport via proton symport (periplasm)
   Choline C5H14NO [periplasm] + H+ [periplasm] -> Choline C5H14NO [cytosol] + H+ [cytosol]
   Genes: KPSK_01469

51. Coprogen transport via ABC system (periplasm)
   ATP C10H12N5O13P3 [cytosol] + Coprogen [periplasm] + H2O [cytosol] -> ADP C10H12N5O10P2 [cytosol] + Coprogen [cytosol] + H+ [cytosol] + Phosphate [cytosol]
   Genes: KPSK_00629 and KPSK_00630 and KPSK_00631

52. D-carnitine transport via ABC system (periplasm)
   ATP C10H12N5O13P3 [cytosol] + D-Carnitine [periplasm] + H2O [cytosol] -> ADP C10H12N5O10P2 [cytosol] + D-Carnitine [cytosol] + H+ [cytosol] + Phosphate [cytosol]
   Genes: KPSK_03904 and KPSK_03903 and KPSK_03905

53. D-carnitine outward transport (H+ antiport)
   D-Carnitine [periplasm] + H+ [periplasm] <-> D-Carnitine [cytosol] + H+ [cytosol]
   Genes: KPSK_04758

54. L-carnitine transport via ABC system (periplasm)
   ATP C10H12N5O13P3 [cytosol] + L-Carnitine [periplasm] + H2O [cytosol] -> ADP C10H12N5O10P2 [cytosol] + L-Carnitine [cytosol] + H+ [cytosol] + Phosphate [cytosol]
   Genes: KPSK_03903 and KPSK_03904 and KPSK_03905

55. L-carnitine outward transport (H+ antiport)
   L-Carnitine [periplasm] + H+ [periplasm] <-> L-Carnitine [cytosol] + H+ [cytosol]
   Genes: KPSK_04758

56. Crotonobetaine transport via ABC system (periplasm)
   ATP C10H12N5O13P3 [cytosol] + Crotonobetaine [periplasm] + H2O [cytosol] -> ADP C10H12N5O10P2 [cytosol] + Crotonobetaine [cytosol] + H+ [cytosol] + Phosphate [cytosol]
   Genes: KPSK_03903 and KPSK_03904 and KPSK_03905

57. Cronobetaine outward transport (H+ antiport)
   Crotonobetaine [periplasm] + H+ [periplasm] <-> Crotonobetaine [cytosol] + H+ [cytosol]
   Genes: KPSK_04758

58. Cyanate transport via proton symport (periplasm)
   Cyanate [periplasm] + H+ [periplasm] -> Cyanate [cytosol] + H+ [cytosol]
   Genes: KPSK_05230

59. L-cysteine export via ABC system (cytoplasm to periplasm), EC 3.6.3.21
   ATP C10H12N5O13P3 [cytosol] + L-Cysteine [cytosol] + H2O [cytosol] -> ADP C10H12N5O10P2 [cytosol] + L-Cysteine [periplasm] + H+ [cytosol] + Phosphate [cytosol]
   Genes: KPSK_03487 and KPSK_03488

60. L-cysteine export via facilitated transport
   L-Cysteine [cytosol] -> L-Cysteine [periplasm]
   Genes: KPSK_01549 or KPSK_04462

61. Cytidine transport in via proton symport (periplasm)
   Cytidine [periplasm] + H+ [periplasm] -> Cytidine [cytosol] + H+ [cytosol]
   Genes: KPSK_02665 or KPSK_05220

62. D-lactate transport via proton symport (periplasm)
   H+ [periplasm] + D-Lactate [periplasm] <-> H+ [cytosol] + D-Lactate [cytosol]
   Genes: KPSK_01934

63. Deoxyadenosine transport in via proton symport (periplasm)
   Deoxyadenosine [periplasm] + H+ [periplasm] -> Deoxyadenosine [cytosol] + H+ [cytosol]
   Genes: KPSK_05220 or KPSK_02665

64. D-alanine transport in via proton symport (periplasm)
   D-Alanine [periplasm] + H+ [periplasm] -> D-Alanine [cytosol] + H+ [cytosol]
   Genes: KPSK_03329

65. Deoxycytidine transport in via proton symport (periplasm)
   Deoxycytidine [periplasm] + H+ [periplasm] -> Deoxycytidine [cytosol] + H+ [cytosol]
   Genes: KPSK_02665 or KPSK_05220

66. Deoxyguanosine transport in via proton symport (periplasm)
   Deoxyguanosine [periplasm] + H+ [periplasm] -> Deoxyguanosine [cytosol] + H+ [cytosol]
   Genes: KPSK_02665

67. Deoxyinosine transport in via proton symport (periplasm)
   Deoxyinosine [periplasm] + H+ [periplasm] -> Deoxyinosine [cytosol] + H+ [cytosol]
   Genes: KPSK_02665

68. D-serine transport in via proton symport (periplasm)
   H+ [periplasm] + D-Serine [periplasm] -> H+ [cytosol] + D-Serine [cytosol]
   Genes: KPSK_03329

69. Deoxyuridine transport in via proton symport (periplasm)
   Deoxyuridine [periplasm] + H+ [periplasm] -> Deoxyuridine [cytosol] + H+ [cytosol]
   Genes: KPSK_05220 or KPSK_02665

70. Ethanesulfonate transport via ABC system (periplasm)
   ATP C10H12N5O13P3 [cytosol] + Ethanesulfonate [periplasm] + H2O [cytosol] -> ADP C10H12N5O10P2 [cytosol] + Ethanesulfonate [cytosol] + H+ [cytosol] + Phosphate [cytosol]
   Genes: KPSK_02239 and KPSK_02241 and KPSK_02242

71. Fructose-6-phosphate transport via phosphate antiport (periplasm)
   D-Fructose 6-phosphate [periplasm] + 2 Phosphate [cytosol] -> D-Fructose 6-phosphate [cytosol] + 2 Phosphate [periplasm]
   Genes: KPSK_04002

72. Enterochelin transport (secretion)
   Enterochelin [cytosol] + H+ [periplasm] -> Enterochelin [periplasm] + H+ [cytosol]
   Genes: KPSK_01446

73. Fructose transport via PEP:Pyr PTS (f6p generating) (periplasm)
   D-Fructose [periplasm] + Phosphoenolpyruvate [cytosol] -> D-Fructose 6-phosphate [cytosol] + Pyruvate [cytosol]
   Genes: KPSK_00966 and KPSK_02291 and KPSK_00967 and KPSK_00968 and KPSK_02290

74. D-fructose transport via PEP:Pyr PTS (periplasm)
   D-Fructose [periplasm] + Phosphoenolpyruvate [cytosol] -> D-Fructose 1-phosphate [cytosol] + Pyruvate [cytosol]
   Genes: KPSK_00823 and KPSK_00825 and KPSK_02291 and KPSK_02290

75. L-fucose transport via proton symport (periplasm)
   L-Fucose [periplasm] + H+ [periplasm] <-> L-Fucose [cytosol] + H+ [cytosol]
   Genes: KPSK_03069

76. Fumarate transport via proton symport (2 H) (periplasm)
   Fumarate [periplasm] + 2 H+ [periplasm] -> Fumarate [cytosol] + 2 H+ [cytosol]
   Genes: KPSK_01867

77. Fumarate transport via proton symport (3 H) (periplasm)
   Fumarate [periplasm] + 3 H+ [periplasm] -> Fumarate [cytosol] + 3 H+ [cytosol]
   Genes: KPSK_04868 or KPSK_04654 or KPSK_01397

78. Sn-glycerol-3-phosphocholine transport via ABC system (periplasm)
   ATP C10H12N5O13P3 [cytosol] + Sn-Glycero-3-phosphocholine [periplasm] + H2O [cytosol] -> ADP C10H12N5O10P2 [cytosol] + Sn-Glycero-3-phosphocholine [cytosol] + H+ [cytosol] + Phosphate [cytosol]
   Genes: KPSK_03724 and KPSK_03726 and KPSK_03725 and KPSK_03723

79. Sn-glycerol-3-phosphoethanolamine transport via ABC system (periplasm)
   ATP C10H12N5O13P3 [cytosol] + Sn-Glycero-3-phosphoethanolamine [periplasm] + H2O [cytosol] -> ADP C10H12N5O10P2 [cytosol] + Sn-Glycero-3-phosphoethanolamine [cytosol] + H+ [cytosol] + Phosphate [cytosol]
   Genes: KPSK_03724 and KPSK_03726 and KPSK_03725 and KPSK_03723

80. Sn-glycerol-3-phosphoglycerol transport via ABC system (periplasm)
   ATP C10H12N5O13P3 [cytosol] + Glycerophosphoglycerol [periplasm] + H2O [cytosol] -> ADP C10H12N5O10P2 [cytosol] + Glycerophosphoglycerol [cytosol] + H+ [cytosol] + Phosphate [cytosol]
   Genes: KPSK_03724 and KPSK_03726 and KPSK_03725 and KPSK_03723

81. Sn-glycerol-3-phosphoethanolamine transport via ABC system (periplasm)
   ATP C10H12N5O13P3 [cytosol] + Sn-Glycero-3-phospho-1-inositol [periplasm] + H2O [cytosol] -> ADP C10H12N5O10P2 [cytosol] + Sn-Glycero-3-phospho-1-inositol [cytosol] + H+ [cytosol] + Phosphate [cytosol]
   Genes: KPSK_03724 and KPSK_03726 and KPSK_03725 and KPSK_03723

82. Sn-glycerol-3-phosphoserine transport via ABC system (periplasm)
   ATP C10H12N5O13P3 [cytosol] + Glycerophosphoserine [periplasm] + H2O [cytosol] -> ADP C10H12N5O10P2 [cytosol] + Glycerophosphoserine [cytosol] + H+ [cytosol] + Phosphate [cytosol]
   Genes: KPSK_03724 and KPSK_03726 and KPSK_03725 and KPSK_03723

83. Glucose-6-phosphate transport via phosphate antiport (periplasm)
   D-Glucose 6-phosphate [periplasm] + 2 Phosphate [cytosol] -> D-Glucose 6-phosphate [cytosol] + 2 Phosphate [periplasm]
   Genes: KPSK_04002

84. L-galactonate transport via proton symport (periplasm)
   L-Galactonate [periplasm] + H+ [periplasm] -> L-Galactonate [cytosol] + H+ [cytosol]
   Genes: KPSK_04422

85. D-galactonate transport via proton symport (periplasm)
   D-Galactonate [periplasm] + H+ [periplasm] -> D-Galactonate [cytosol] + H+ [cytosol]
   Genes: KPSK_03975

86. D-galactarte transport via proton symport, reversible (periplasm)
   D-Galactarate [periplasm] + H+ [periplasm] <-> D-Galactarate [cytosol] + H+ [cytosol]
   Genes: KPSK_03472 or KPSK_03709

87. D-galacturonate transport via proton symport, reversible (periplasm)
   D-Galacturonate [periplasm] + H+ [periplasm] <-> D-Galacturonate [cytosol] + H+ [cytosol]
   Genes: KPSK_02533

88. D-galactose transport via ABC system (periplasm), EC 3.6.3.17
   ATP C10H12N5O13P3 [cytosol] + D-Galactose [periplasm] + H2O [cytosol] -> ADP C10H12N5O10P2 [cytosol] + D-Galactose [cytosol] + H+ [cytosol] + Phosphate [cytosol]
   Genes: KPSK_00811 and KPSK_00812 and KPSK_00813

89. D-galactose transport in via proton symport (periplasm)
   D-Galactose [periplasm] + H+ [periplasm] -> D-Galactose [cytosol] + H+ [cytosol]
   Genes: KPSK_02685

90. D-Glucosamine 6-phosphate transport via phosphate antiport (periplasm)
   D-Glucosamine 6-phosphate [periplasm] + 2 Phosphate [cytosol] -> D-Glucosamine 6-phosphate [cytosol] + 2 Phosphate [periplasm]
   Genes: KPSK_04002

91. D-glucosamine transport via PEP:Pyr PTS (periplasm)
   D-Glucosamine [periplasm] + Phosphoenolpyruvate [cytosol] -> D-Glucosamine 6-phosphate [cytosol] + Pyruvate [cytosol]
   Genes: KPSK_00966 and KPSK_02291 and KPSK_00967 and KPSK_00968 and KPSK_02290

92. D-gluconate transport via proton symport, reversible (periplasm)
   D-Gluconate [periplasm] + H+ [periplasm] <-> D-Gluconate [cytosol] + H+ [cytosol]
   Genes: KPSK_03736 or KPSK_03750

93. D-glucarate transport via proton symport, reversible (periplasm)
   D-Glucarate [periplasm] + H+ [periplasm] <-> D-Glucarate [cytosol] + H+ [cytosol]
   Genes: KPSK_03472 or KPSK_03709

94. D-glucuronate transport via proton symport, reversible (periplasm)
   D-Glucuronate [periplasm] + H+ [periplasm] <-> D-Glucuronate [cytosol] + H+ [cytosol]
   Genes: KPSK_02533

95. D-glucose transport via ABC system (periplasm), EC 3.6.3.17
   ATP C10H12N5O13P3 [cytosol] + D-Glucose [periplasm] + H2O [cytosol] -> ADP C10H12N5O10P2 [cytosol] + D-Glucose [cytosol] + H+ [cytosol] + Phosphate [cytosol]
   Genes: KPSK_00811 and KPSK_00812 and KPSK_00813

96. D-glucose transport via PEP:Pyr PTS (periplasm)
   D-Glucose [periplasm] + Phosphoenolpyruvate [cytosol] -> D-Glucose 6-phosphate [cytosol] + Pyruvate [cytosol]
   Genes: (KPSK_00966 and KPSK_02291 and KPSK_00967 and KPSK_02290 and KPSK_00968) or (KPSK_02292 and KPSK_02291 and KPSK_03177 and KPSK_02290) or (KPSK_02292 and KPSK_02291 and KPSK_02073 and KPSK_02290)

97. D-glucose transport in via proton symport (periplasm)
   D-Glucose [periplasm] + H+ [periplasm] -> D-Glucose [cytosol] + H+ [cytosol]
   Genes: KPSK_02685

98. L-glutamine transport via ABC system (periplasm), EC 3.6.3.21
   ATP C10H12N5O13P3 [cytosol] + L-Glutamine [periplasm] + H2O [cytosol] -> ADP C10H12N5O10P2 [cytosol] + L-Glutamine [cytosol] + H+ [cytosol] + Phosphate [cytosol]
   Genes: KPSK_03569 and KPSK_03570 and KPSK_03568

99. L-glutamate transport via ABC system (periplasm), EC 3.6.3.21
   ATP C10H12N5O13P3 [cytosol] + L-Glutamate [periplasm] + H2O [cytosol] -> ADP C10H12N5O10P2 [cytosol] + L-Glutamate [cytosol] + H+ [cytosol] + Phosphate [cytosol]
   Genes: KPSK_01371 and KPSK_01373 and KPSK_01372 and KPSK_01370

100. L-glutamate transport via proton symport, reversible (periplasm)
   L-Glutamate [periplasm] + H+ [periplasm] <-> L-Glutamate [cytosol] + H+ [cytosol]
   Genes: KPSK_04187

101. Na+/glutamate symport (periplasm)
   L-Glutamate [periplasm] + Sodium [periplasm] -> L-Glutamate [cytosol] + Sodium [cytosol]
   Genes: KPSK_01999

102. Glyceraldehyde facilitated diffusion (periplasm)
   D-Glyceraldehyde [periplasm] <-> D-Glyceraldehyde [cytosol]
   Genes: KPSK_02570 or KPSK_01997

103. Glycine betaine transport via ABC system (periplasm)
   ATP C10H12N5O13P3 [cytosol] + Glycine betaine [periplasm] + H2O [cytosol] -> ADP C10H12N5O10P2 [cytosol] + Glycine betaine [cytosol] + H+ [cytosol] + Phosphate [cytosol]
   Genes: KPSK_00792 and KPSK_00793 and KPSK_00791 and KPSK_00794

104. Sn-Glycerol 3-phosphate transport via ABC system (periplasm), EC 3.6.3.20
   ATP C10H12N5O13P3 [cytosol] + Glycerol 3-phosphate [periplasm] + H2O [cytosol] -> ADP C10H12N5O10P2 [cytosol] + Glycerol 3-phosphate [cytosol] + H+ [cytosol] + Phosphate [cytosol]
   Genes: KPSK_03724 and KPSK_03726 and KPSK_03725 and KPSK_03723

105. Glycerol-3-phosphate : phosphate antiporter (periplasm)
   Glycerol 3-phosphate [periplasm] + Phosphate [cytosol] -> Glycerol 3-phosphate [cytosol] + Phosphate [periplasm]
   Genes: KPSK_00871

106. D-glycerate transport via proton symport, reversible (periplasm)
   (R)-Glycerate [periplasm] + H+ [periplasm] <-> (R)-Glycerate [cytosol] + H+ [cytosol]
   Genes: KPSK_03472 or KPSK_03709

107. Glycolate transport via proton symport, reversible (periplasm)
   Glycolate C2H3O3 [periplasm] + H+ [periplasm] <-> Glycolate C2H3O3 [cytosol] + H+ [cytosol]
   Genes: KPSK_01934

108. Glycolate transport via sodium symport (periplasm)
   Glycolate C2H3O3 [periplasm] + Sodium [periplasm] -> Glycolate C2H3O3 [cytosol] + Sodium [cytosol]
   Genes: KPSK_04184

109. Glycerol transport via channel (periplasm)
   Glycerol [cytosol] <-> Glycerol [periplasm]
   Genes: KPSK_02570 or KPSK_01997

110. Glycine transport in via proton symport (periplasm)
   Glycine [periplasm] + H+ [periplasm] -> Glycine [cytosol] + H+ [cytosol]
   Genes: KPSK_03329

111. Glycine transport in via sodium symport (periplasm)
   Glycine [periplasm] + Sodium [periplasm] -> Glycine [cytosol] + Sodium [cytosol]
   Genes: KPSK_00480

112. Guanosine transport in via proton symport (periplasm)
   Guanosine [periplasm] + H+ [periplasm] -> Guanosine [cytosol] + H+ [cytosol]
   Genes: KPSK_02665

113. H2O transport via diffusion (periplasm)
   H2O [periplasm] <-> H2O [cytosol]
   Genes: KPSK_03497

114. 3-hydroxycinnamic acid transport via proton symport, reversible (periplasm)
   3-hydroxycinnamic acid [periplasm] + H+ [periplasm] <-> 3-hydroxycinnamic acid [cytosol] + H+ [cytosol]
   Genes: KPSK_01175

115. L-histidine transport via ABC system (periplasm), EC 3.6.3.21
   ATP C10H12N5O13P3 [cytosol] + H2O [cytosol] + L-Histidine [periplasm] -> ADP C10H12N5O10P2 [cytosol] + H+ [cytosol] + L-Histidine [cytosol] + Phosphate [cytosol]
   Genes: KPSK_00922 and KPSK_00921 and KPSK_00923 and KPSK_00920

116. L-histidine reversible transport via proton symport (periplasm)
   H+ [periplasm] + L-Histidine [periplasm] <-> H+ [cytosol] + L-Histidine [cytosol]
   Genes: KPSK_00578

117. L-homoserineserine efflux via proton symport
   H+ [periplasm] + L-Homoserine [cytosol] -> H+ [cytosol] + L-Homoserine [periplasm]
   Genes: KPSK_03566 or KPSK_04314

118. 3-(3-hydroxyphenyl)propionate transport via proton symport, reversible (periplasm)
   3-(3-hydroxy-phenyl)propionate [periplasm] + H+ [periplasm] <-> 3-(3-hydroxy-phenyl)propionate [cytosol] + H+ [cytosol]
   Genes: KPSK_01175

119. L-isoleucine transport via ABC system (periplasm)
   ATP C10H12N5O13P3 [cytosol] + H2O [cytosol] + L-Isoleucine [periplasm] -> ADP C10H12N5O10P2 [cytosol] + H+ [cytosol] + L-Isoleucine [cytosol] + Phosphate [cytosol]
   Genes: KPSK_03717 and KPSK_03720 and KPSK_03719 and KPSK_03714 and KPSK_03718

120. L-isoleucine reversible transport via proton symport (periplasm)
   H+ [periplasm] + L-Isoleucine [periplasm] <-> H+ [cytosol] + L-Isoleucine [cytosol]
   Genes: KPSK_01669

121. Inosine transport in via proton symport (periplasm)
   H+ [periplasm] + Inosine [periplasm] -> H+ [cytosol] + Inosine [cytosol]
   Genes: KPSK_02665

122. Isethionate transport via ABC system (periplasm)
   ATP C10H12N5O13P3 [cytosol] + H2O [cytosol] + Isethionic acid [periplasm] -> ADP C10H12N5O10P2 [cytosol] + H+ [cytosol] + Isethionic acid [cytosol] + Phosphate [cytosol]
   Genes: (KPSK_02239 and KPSK_02241 and KPSK_02242) or (KPSK_01637 and KPSK_01638 and KPSK_01639)

123. KDO(2)-lipid IV A transport via ABC system (periplasm)
   ATP C10H12N5O13P3 [cytosol] + H2O [cytosol] + KDO(2)-lipid IV(A) [cytosol] -> ADP C10H12N5O10P2 [cytosol] + H+ [cytosol] + KDO(2)-lipid IV(A) [periplasm] + Phosphate [cytosol]
   Genes: KPSK_02267

124. L-lactate reversible transport via proton symport (periplasm)
   H+ [periplasm] + L-Lactate [periplasm] <-> H+ [cytosol] + L-Lactate [cytosol]
   Genes: KPSK_01934

125. L-leucine transport via ABC system (periplasm)
   ATP C10H12N5O13P3 [cytosol] + H2O [cytosol] + L-Leucine [periplasm] -> ADP C10H12N5O10P2 [cytosol] + H+ [cytosol] + L-Leucine [cytosol] + Phosphate [cytosol]
   Genes: (KPSK_03717 and KPSK_03720 and KPSK_03714 and KPSK_03719 and KPSK_03718) or (KPSK_03717 and KPSK_03720 and KPSK_03716 and KPSK_03719 and KPSK_03718)

126. L-leucine reversible transport via proton symport (periplasm)
   H+ [periplasm] + L-Leucine [periplasm] <-> H+ [cytosol] + L-Leucine [cytosol]
   Genes: KPSK_01669

127. L-Lyxose transport via proton symport (periplasm)
   H+ [periplasm] + L-Lyxose [periplasm] -> H+ [cytosol] + L-Lyxose [cytosol]
   Genes: KPSK_04054

128. D-Malate transport via proton symport (2 H) (periplasm)
   2 H+ [periplasm] + D-Malate [periplasm] -> 2 H+ [cytosol] + D-Malate [cytosol]
   Genes: KPSK_01867

129. Maltohexaose transport via ABC system (periplasm)
   ATP C10H12N5O13P3 [cytosol] + H2O [cytosol] + Maltohexaose [periplasm] -> ADP C10H12N5O10P2 [cytosol] + H+ [cytosol] + Maltohexaose [cytosol] + Phosphate [cytosol]
   Genes: KPSK_04131 and KPSK_04132 and KPSK_04129 and KPSK_04130

130. Maltopentaose transport via ABC system (periplasm)
   ATP C10H12N5O13P3 [cytosol] + H2O [cytosol] + Maltopentaose [periplasm] -> ADP C10H12N5O10P2 [cytosol] + H+ [cytosol] + Maltopentaose [cytosol] + Phosphate [cytosol]
   Genes: KPSK_04131 and KPSK_04132 and KPSK_04129 and KPSK_04130

131. Maltotriose transport via ABC system (periplasm), EC 3.6.3
   ATP C10H12N5O13P3 [cytosol] + H2O [cytosol] + Maltotriose C18H32O16 [periplasm] -> ADP C10H12N5O10P2 [cytosol] + H+ [cytosol] + Maltotriose C18H32O16 [cytosol] + Phosphate [cytosol]
   Genes: KPSK_04131 and KPSK_04132 and KPSK_04129 and KPSK_04130

132. Maltotetraose transport via ABC system (periplasm), EC 3.6.3
   ATP C10H12N5O13P3 [cytosol] + H2O [cytosol] + Maltotetraose [periplasm] -> ADP C10H12N5O10P2 [cytosol] + H+ [cytosol] + Maltotetraose [cytosol] + Phosphate [cytosol]
   Genes: KPSK_04131 and KPSK_04132 and KPSK_04129 and KPSK_04130

133. Maltose transport via ABC system (periplasm), EC 3.6.3.19
   ATP C10H12N5O13P3 [cytosol] + H2O [cytosol] + Maltose C12H22O11 [periplasm] -> ADP C10H12N5O10P2 [cytosol] + H+ [cytosol] + Maltose C12H22O11 [cytosol] + Phosphate [cytosol]
   Genes: KPSK_04131 and KPSK_04132 and KPSK_04129 and KPSK_04130

134. Maltose transport via PEP:Pyr PTS (periplasm)
   Maltose C12H22O11 [periplasm] + Phosphoenolpyruvate [cytosol] -> Maltose 6'-phosphate [cytosol] + Pyruvate [cytosol]
   Genes: KPSK_02292 and KPSK_03177 and KPSK_02291 and KPSK_02290

135. Malate transport via proton symport (2 H) (periplasm)
   2 H+ [periplasm] + L-Malate [periplasm] -> 2 H+ [cytosol] + L-Malate [cytosol]
   Genes: KPSK_01867

136. Malate transport via proton symport (3 H) (periplasm)
   3 H+ [periplasm] + L-Malate [periplasm] -> 3 H+ [cytosol] + L-Malate [cytosol]
   Genes: KPSK_04654 or KPSK_04868

137. Mannose-6-phosphate transport via phosphate antiport (periplasm)
   D-Mannose 6-phosphate [periplasm] + 2 Phosphate [cytosol] -> D-Mannose 6-phosphate [cytosol] + 2 Phosphate [periplasm]
   Genes: KPSK_04002

138. D-mannose transport via PEP:Pyr PTS (periplasm)
   D-Mannose [periplasm] + Phosphoenolpyruvate [cytosol] -> D-Mannose 6-phosphate [cytosol] + Pyruvate [cytosol]
   Genes: KPSK_00966 and KPSK_02291 and KPSK_00967 and KPSK_00968 and KPSK_02290

139. L-arabinose transport via proton symport (periplasm)
   L-Arabinose [periplasm] + H+ [periplasm] <-> L-Arabinose [cytosol] + H+ [cytosol]
   Genes: KPSK_02971

140. L-arabinose transport via proton antiport (periplasm)
   L-Arabinose [cytosol] + H+ [periplasm] -> L-Arabinose [periplasm] + H+ [cytosol]
   Genes: KPSK_04467

141. Arginine/ornithine antiporter (periplasm)
   L-Arginine [periplasm] + Ornithine [cytosol] <-> L-Arginine [cytosol] + Ornithine [periplasm]
   Genes: KPSK_03189

142. L-arginine transport out via proton antiport (cytoplasm to periplasm)
   L-Arginine [cytosol] + H+ [periplasm] -> L-Arginine [periplasm] + H+ [cytosol]
   Genes: KPSK_02695

143. L-arginine transport via ABC system (periplasm), EC 3.6.3.21
   L-Arginine [periplasm] + ATP C10H12N5O13P3 [cytosol] + H2O [cytosol] -> ADP C10H12N5O10P2 [cytosol] + L-Arginine [cytosol] + H+ [cytosol] + Phosphate [cytosol]
   Genes: (KPSK_00924 and KPSK_00922 and KPSK_00921 and KPSK_00920) or (KPSK_03510 and KPSK_03514 and KPSK_03511 and KPSK_03513 and KPSK_03512)

144. Lysine/Cadaverine antiporter (periplasm)
   1,5-Diaminopentane [cytosol] + H+ [periplasm] + L-Lysine [periplasm] -> 1,5-Diaminopentane [periplasm] + H+ [cytosol] + L-Lysine [cytosol]
   Genes: KPSK_04561

145. L-lysine transport out via proton antiport (cytoplasm to periplasm)
   H+ [periplasm] + L-Lysine [cytosol] -> H+ [cytosol] + L-Lysine [periplasm]
   Genes: KPSK_02695

146. L-lysine transport via ABC system (periplasm), EC 3.6.3.21
   ATP C10H12N5O13P3 [cytosol] + H2O [cytosol] + L-Lysine [periplasm] -> ADP C10H12N5O10P2 [cytosol] + H+ [cytosol] + L-Lysine [cytosol] + Phosphate [cytosol]
   Genes: KPSK_00924 and KPSK_00922 and KPSK_00921 and KPSK_00920

147. L-lysine transport in via proton symport (periplasm)
   H+ [periplasm] + L-Lysine [periplasm] -> H+ [cytosol] + L-Lysine [cytosol]
   Genes: KPSK_00819

148. Formate transport via proton symport (uptake only, periplasm)
   Formate [periplasm] + H+ [periplasm] -> Formate [cytosol] + H+ [cytosol]
   Genes: KPSK_02277

149. Formate transport via diffusion (cytoplasm to periplasm)
   Formate [cytosol] -> Formate [periplasm]
   Genes: KPSK_02277

150. Glutathione export via ABC system (cytoplasm to periplasm)
   ATP C10H12N5O13P3 [cytosol] + Reduced glutathione [cytosol] + H2O [cytosol] -> ADP C10H12N5O10P2 [cytosol] + Reduced glutathione [periplasm] + H+ [cytosol] + Phosphate [cytosol]
   Genes: KPSK_03487 and KPSK_03488

151. Reduced glutathione via ABC system (periplasm)
   ATP C10H12N5O13P3 [cytosol] + Reduced glutathione [periplasm] + H2O [cytosol] -> ADP C10H12N5O10P2 [cytosol] + Reduced glutathione [cytosol] + H+ [cytosol] + Phosphate [cytosol]
   Genes: KPSK_03543 and KPSK_03542 and KPSK_03544 and KPSK_03545

152. Indole transport via proton symport, irreversible (periplasm)
   H+ [cytosol] + Indole [cytosol] -> H+ [periplasm] + Indole [periplasm]
   Genes: KPSK_03596 and KPSK_03597

153. Indole transport via proton symport, reversible (periplasm)
   H+ [periplasm] + Indole [periplasm] <-> H+ [cytosol] + Indole [cytosol]
   Genes: KPSK_03691

154. Lactose transport via proton aniport (periplasm)
   H+ [periplasm] + Lactose C12H22O11 [cytosol] -> H+ [cytosol] + Lactose C12H22O11 [periplasm]
   Genes: KPSK_04467 or KPSK_00826 or KPSK_00532

155. Lactose transport via proton symport (periplasm)
   H+ [periplasm] + Lactose C12H22O11 [periplasm] <-> H+ [cytosol] + Lactose C12H22O11 [cytosol]
   Genes: KPSK_04447

Genes: KPSK_04131, KPSK_04129, KPSK_04132, KPSK_04130, KPSK_02991, KPSK_01576, KPSK_02292, KPSK_02073, KPSK_02291, KPSK_02290, KPSK_01350, KPSK_00966, KPSK_00967, KPSK_00968, KPSK_02032, KPSK_04462, KPSK_01549, KPSK_04184, KPSK_02665, KPSK_05220, KPSK_00636, KPSK_01119, KPSK_01122, KPSK_02517, KPSK_01886, KPSK_01885, KPSK_01889, KPSK_01888, KPSK_01887, KPSK_03717, KPSK_03720, KPSK_03719, KPSK_03714, KPSK_03718, KPSK_03329, KPSK_00480, KPSK_00629, KPSK_00630, KPSK_00631, KPSK_02971, KPSK_04467, KPSK_03189, KPSK_00924, KPSK_00922, KPSK_00921, KPSK_00920, KPSK_03510, KPSK_03514, KPSK_03511, KPSK_03513, KPSK_03512, KPSK_02695, KPSK_03341, KPSK_03343, KPSK_03342, KPSK_00254, KPSK_02931, KPSK_01373, KPSK_01371, KPSK_01372, KPSK_01370, KPSK_01867, KPSK_04654, KPSK_04868, KPSK_04187, KPSK_02239, KPSK_02241, KPSK_02242, KPSK_01637, KPSK_01638, KPSK_01639, KPSK_04561, KPSK_00792, KPSK_00793, KPSK_00791, KPSK_00794, KPSK_01469, KPSK_03904, KPSK_03903, KPSK_03905, KPSK_04758, KPSK_05230, KPSK_03487, KPSK_03488, KPSK_01934, KPSK_04002, KPSK_01446, KPSK_02277, KPSK_00823, KPSK_00825, KPSK_03069, KPSK_01397, KPSK_03724, KPSK_03726, KPSK_03725, KPSK_03723, KPSK_04422, KPSK_03975, KPSK_03472, KPSK_03709, KPSK_02533, KPSK_00811, KPSK_00812, KPSK_00813, KPSK_02685, KPSK_03736, KPSK_03750, KPSK_03177, KPSK_03569, KPSK_03570, KPSK_03568, KPSK_01999, KPSK_02570, KPSK_01997, KPSK_00871, KPSK_03543, KPSK_03542, KPSK_03544, KPSK_03545, KPSK_03497, KPSK_01175, KPSK_00923, KPSK_00578, KPSK_03566, KPSK_04314, KPSK_01669, KPSK_03596, KPSK_03597, KPSK_03691, KPSK_02267, KPSK_00826, KPSK_00532, KPSK_04447, KPSK_03716, KPSK_00819, KPSK_04054